AGORA2 Blautia nov ERR2230152: Glyoxylate and dicarboxylate metabolism
Organism: Blautia nov ERR2230152
3 reactions and 7 genes.

1. Glyoxylate Oxidase (GLXO1)
   glyoxylate + H2O + NAD+ -> 2 H+ + NADH + oxalate(2-)  (cytosol)
   Genes: ERR2230152.contigs.RAST.CDS.1232
   MetaNetX MNXR100304

2. Phosphoglycolate Phosphatase (PGLYCP), EC 3.1.3.18
   2-phosphonatoglycolate(3-) + H2O -> glycolate + phosphate  (cytosol)
   Genes: ERR2230152.contigs.RAST.CDS.1938 or ERR2230152.contigs.RAST.CDS.2849
   MetaNetX MNXR4193

3. L(+)-tartrate dehydratase (TARTD), EC 4.2.1.32
   L-tartrate -> H2O + Oxaloacetate  (cytosol)
   Genes: (ERR2230152.contigs.RAST.CDS.2078 or ERR2230152.contigs.RAST.CDS.643) or (ERR2230152.contigs.RAST.CDS.2077 or ERR2230152.contigs.RAST.CDS.642)
   MetaNetX MNXR8544

Genes: ERR2230152.contigs.RAST.CDS.1232, ERR2230152.contigs.RAST.CDS.1938, ERR2230152.contigs.RAST.CDS.2849, ERR2230152.contigs.RAST.CDS.2078, ERR2230152.contigs.RAST.CDS.643, ERR2230152.contigs.RAST.CDS.2077, ERR2230152.contigs.RAST.CDS.642